Aminobenzoate degradation in Streptococcus dysgalactiae subsp. equisimilis RE378
Subsystem of Path2Models BMID000000142368, a genome-scale metabolic model of Streptococcus dysgalactiae subsp. equisimilis RE378. It holds 4 reactions and 4 genes.
The model assigns no subsystems; reactions are grouped by the KEGG pathway of their KEGG reaction, so a group may be only a fragment of its pathway. Arrows are two-way because the pipeline did not curate directions.

- H2O + 4-nitrophenyl phosphate <=> H(+) + 4-nitrophenolate + phosphate in the intracellular. 4-Nitrophenyl phosphate phosphohydrolase (EC 3.1.3.1, 3.1.3.2, 3.1.3.41), encoded by GGS_1143. KEGG R03024.
- H2O + Benzoyl phosphate <=> 2 H(+) + benzoate + phosphate in the intracellular. Benzoyl phosphate phosphohydrolase (EC 3.6.1.7), encoded by GGS_0398. KEGG R01421.
- H2O + benzamide <=> NH4(+) + benzoate in the intracellular. Acylamide aminohydrolase (EC 3.5.1.13, 3.5.1.4, 3.5.5.1), encoded by GGS_1074. KEGG R05590.
- acetate + 3-hydroxy-5- oxohexanoyl-CoA <=> acetyl-CoA(4-) + 3-hydroxy-5-oxohexanoate in the intracellular. 3-hydroxy-5-oxohexanoyl-CoA:acetate CoA-transferase (EC 2.8.3.-, 2.8.3.8), encoded by GGS_1534. KEGG R07832.